One subsystem of Pseudomonas_SEED_model (gregmedlock/psy_recon), a genome-scale metabolic model of an organism or community that the file does not name: 15 reactions and 15 genes.
The model file names no subsystems; reactions are grouped by the subsystem or pathway that their identifiers have in BiGG, VMH, KEGG or MetaCyc, so a group may be only a fragment of its pathway.

1. 3 4 hydroxyphenyllactate hydro lyase 4 coumarate forming, EC 4.2.1.-
   HPL <=> H2O + 4-Coumarate  (cytosol_0)
   Genes: AAO56437.1

2. L-Tyrosine:2-oxoglutarate aminotransferase, EC 2.6.1.1, 2.6.1.5, 2.6.1.57
   2-Oxoglutarate + L-Tyrosine <=> L-Glutamate + p-hydroxyphenylpyruvate  (cytosol_0)
   Genes: (AAO56418.1 or AAO58923.1) or (AAO55680.1 or AAO58765.1) or (unknown gene and AAO57886.1)

3. 4 Hydroxyphenylpyruvate oxygen oxidoreductase hydroxylating decarboxylating, EC 1.13.11.27
   O2 + p-hydroxyphenylpyruvate <=> CO2 + Homogentisate  (cytosol_0)
   Genes: (AAO55858.1 or AAO57028.1) or (AAO57028.1 or AAO55858.1)

4. chorismate pyruvate-lyase (4-hydroxybenzoate-forming), EC 4.1.3.40
   Chorismate => Pyruvate + 4-Hydroxybenzoate  (cytosol_0)
   Genes: AAO58894.1

5. solanesyl-diphosphate:4-hydroxybenzoate nonaprenyltransferase, EC 2.5.1.39
   4-Hydroxybenzoate + Solanesyl diphosphate <=> PPi + H+ + Nonaprenyl-4-hydroxybenzoate  (cytosol_0)
   Genes: AAO58895.1

6. all trans octaprenyl diphosphate 4 hydroxybenzoate 3 octaprenyltransferase, EC 2.5.1.-, 2.5.1.39
   4-Hydroxybenzoate + Farnesylfarnesylgeraniol => PPi + H+ + 3-Octaprenyl-4-hydroxybenzoate  (cytosol_0)
   Genes: AAO58895.1

7. 3 octaprenyl 4 hydroxybenzoate carboxy lyase, EC 4.1.1.-
   H+ + 3-Octaprenyl-4-hydroxybenzoate => CO2 + 2-Octaprenylphenol  (cytosol_0)
   Genes: AAO58667.1

8. 4 2 carboxyphenyl 4 oxobutanoyl CoA dehydratase cyclizing, EC 4.1.3.36
   H+ + Succinylbenzoyl-CoA => H2O + 1,4-Dihydroxy-2-naphthoyl-CoA  (cytosol_0)
   Genes: AAO56243.1

9. Chorismate hydroxymutase, EC 5.4.4.2, 5.4.99.6
   Chorismate <=> Isochorismate  (cytosol_0)
   Genes: AAO56099.1

10. S adenosyl L methionine 3 all trans octaprenylbenzene 1 2 diol 2 O methyltransferase, EC 2.1.1.222
   S-Adenosyl-L-methionine + 2-Octaprenyl-6-hydroxyphenol <=> S-Adenosyl-homocysteine + H+ + 2-Octaprenyl-6-methoxyphenol  (cytosol_0)
   Genes: AAO55262.1

11. 3-demethylubiquinone-9 3-o-methyltransferase, EC 2.1.1.64
   S-Adenosyl-L-methionine + 2-Octaprenyl-3-methyl-5-hydroxy-6-methoxy-1,4-benzoquinone <=> S-Adenosyl-homocysteine + H+ + Ubiquinone-8  (cytosol_0)
   Genes: AAO55262.1

12. O-Succinylbenzoate:CoA ligase (AMP-forming), EC 6.2.1.26
   AMP + Succinylbenzoyl-CoA + PPi + H+ => CoA + Succinylbenzoate + ATP  (cytosol_0)
   Genes: unknown gene

13. 1R 6R 6 hydroxy 2 succinylcyclohexa 2 4 diene 1 carboxylate hydrolyase 2 succinylbenzoate forming, EC 4.2.1.113
   H2O + Succinylbenzoate <=> SHCHC  (cytosol_0)
   Genes: AAO55803.1

14. rxn03397_c0, EC 2.1.1.201
   2-Octaprenyl-6-methoxy-1,4-benzoquinone + S-Adenosyl-L-methionine => H+ + S-Adenosyl-homocysteine + 2-Octaprenyl-3-methyl-6-methoxy-1,4-benzoquinone  (cytosol_0)
   Genes: unknown gene

15. 2 Octaprenyl 3 methyl 6 methoxy 1 4 benzoquinone NADPH2 oxygen oxidoreductase, EC 1.14.13.-
   O2 + NADPH + H+ + 2-Octaprenyl-3-methyl-6-methoxy-1,4-benzoquinone => 2-Octaprenyl-3-methyl-5-hydroxy-6-methoxy-1,4-benzoquinone + H2O + NADP  (cytosol_0)
   Genes: unknown gene

Genes: AAO56437.1, AAO55262.1, AAO58895.1, AAO56418.1, AAO58923.1, AAO55680.1, AAO58765.1, AAO57886.1, AAO58894.1, AAO55858.1, AAO57028.1, AAO58667.1, AAO56243.1, AAO56099.1, AAO55803.1

Subsystem: Ubiquinone and other terpenoid-quinone biosynthesis